Biosynthesis of steroids in Acinetobacter baumannii strain 497978.4
Subsystem of iCN718 strain model 497978.4, a genome-scale metabolic model of Acinetobacter baumannii strain 497978.4. It holds 10 reactions and 7 genes.

1. 1-deoxy-D-xylulose 5-phosphate synthase, EC 2.2.1.7
   Glyceraldehyde 3-phosphate + H+ + Pyruvate -> CO2 + 1-deoxy-D-xylulose 5-phosphate  (cytosol)
   Genes: ABAYE0381

2. 1-deoxy-D-xylulose reductoisomerase, EC 1.1.1.267
   1-deoxy-D-xylulose 5-phosphate + H+ + NADPH -> 2-C-methyl-D-erythritol 4-phosphate + NADP+  (cytosol)
   Genes: ABAYE1581

3. 2-C-methyl-D-erythritol 4-phosphate cytidylyltransferase, EC 2.7.7.60
   2-C-methyl-D-erythritol 4-phosphate + CTP C9H12N3O14P3 + H+ -> 4-(cytidine 5'-diphospho)-2-C-methyl-D-erythritol + Diphosphate  (cytosol)
   Genes: ABAYE1672

4. 2-C-methyl-D-erythritol 2,4-cyclodiphosphate synthase, EC 4.6.1.12
   2-phospho-4-(cytidine 5'-diphospho)-2-C-methyl-D-erythritol -> 2-C-methyl-D-erythritol 2,4-cyclodiphosphate + CMP C9H12N3O8P  (cytosol)
   Genes: ABAYE1569

5. 2C-methyl-D-erythritol 2,4 cyclodiphosphate dehydratase
   2-C-methyl-D-erythritol 2,4-cyclodiphosphate + NADH -> 1-hydroxy-2-methyl-2-(E)-butenyl 4-diphosphate + H2O + NAD+  (cytosol)
   Genes: ABAYE3263

6. 1-hydroxy-2-methyl-2-(E)-butenyl 4-diphosphate reductase (ipdp), EC 1.17.1.2
   1-hydroxy-2-methyl-2-(E)-butenyl 4-diphosphate + H+ + NADH -> H2O + Isopentenyl diphosphate + NAD+  (cytosol)
   Genes: ABAYE0313

7. Dimethylallyltranstransferase, EC 2.5.1.1
   Dimethylallyl diphosphate + Isopentenyl diphosphate -> Geranyl diphosphate + Diphosphate  (cytosol)
   Genes: ABAYE0722

8. Geranyltranstransferase, EC 2.5.1.10
   Geranyl diphosphate + Isopentenyl diphosphate -> Farnesyl diphosphate + Diphosphate  (cytosol)
   Genes: ABAYE0722

9. Geranylgeranyltranstransferase, EC 2.5.1.81
   Geranylgeranyl diphosphate C20H33O7P2 + Isopentenyl diphosphate -> All trans Pentaprenyl diphosphate C25H41O7P2 + Diphosphate  (cytosol)

10. Trans-hexaprenyltranstransferase, EC 2.5.1.-
   All trans Hexaprenyl diphosphate C30H49O7P2 + Isopentenyl diphosphate -> All-trans-Heptaprenyl diphosphate + Diphosphate  (cytosol)